One subsystem of Ponti (uditakankananonononono/mega27-02-virtual-cell), a genome-scale metabolic model of an organism or community that the file does not name: 3 reactions and 4 genes.
The model file names no subsystems; reactions are grouped by the subsystem or pathway that their identifiers have in BiGG, VMH, KEGG or MetaCyc, so a group may be only a fragment of its pathway.

1. Glutathione peroxidase, EC 1.11.1.9
   2 Reduced glutathione + Hydrogen peroxide → Oxidized glutathione + 2 H2O  (extracellular space)
   Genes: CA264_01615
   Rhea 16833, 16834; KEGG R00274; MetaNetX MNXR100446

2. Glutathione peridoxase, EC 1.11.1.9
   2 Reduced glutathione + Hydrogen peroxide → Oxidized glutathione + 2 H2O  (cytosol)
   Genes: CA264_00400 or CA264_01615 or CA264_03990 or CA264_06950
   Rhea 16833, 16834; KEGG R00274; MetaNetX MNXR100446

3. 5-Oxoproline amidohydrolase (ATP-hydrolysing) (ir), EC 3.5.2.9
   5-Oxoproline + ATP + 2 H2O → ADP + L-Glutamate + H+ + Phosphate  (cytosol)
   Rhea 10348, 10349; KEGG R00251; MetaNetX MNXR138674

Genes: CA264_01615, CA264_00400, CA264_03990, CA264_06950

Subsystem: Glutathione metabolism